A KEGG organism pathway
Organism: Mycobacterium canettii CIPT 140060008 (Prokaryotes > Bacteria > Actinomycetota > Mycobacterium)
Projected from a reference pathway through KEGG orthologs, so not all of it need apply to this organism.

Reaction sequence 1 (genes listed for only part of it)
Step 1: Pyruvate => (R)-2-Methylmalate. Reaction R07399. No gene is listed for this step.
Step 2: (R)-2-Methylmalate <=> 2-Methylmaleate. (R)-2-Methylmalate <=> 2-Methylmaleate + H2O (R03896, EC 4.2.1.35). Catalysed by 3-isopropylmalate/(R)-2-methylmalate dehydratase large subunit: leuC (BN44_60472); 3-isopropylmalate/(R)-2-methylmalate dehydratase small subunit: leuD (BN44_60471).
Step 3: 2-Methylmaleate <=> D-erythro-3-Methylmalate. 2-Methylmaleate + H2O <=> D-erythro-3-Methylmalate (R03898, EC 4.2.1.35). Catalysed by 3-isopropylmalate/(R)-2-methylmalate dehydratase large subunit: leuC; 3-isopropylmalate/(R)-2-methylmalate dehydratase small subunit: leuD.
Step 4: D-erythro-3-Methylmalate <=> 2-Oxobutanoate. 2-Oxobutanoate + CO2 + NADH + H+ <=> D-erythro-3-Methylmalate + NAD+ (R00994, EC 1.1.1.85). Catalysed by 3-isopropylmalate dehydrogenase: leuB (BN44_60479).

Further reactions
* Pyruvate => (S)-2-Acetolactate. (S)-2-Acetolactate + CO2 <=> 2 Pyruvate (R00226, EC 2.2.1.6). Catalysed by acetolactate synthase I/II/III large subunit: ilvB (BN44_60490), BN44_80146, ilvX (BN44_90003); acetolactate synthase I/III small subunit: ilvH (BN44_60489).
* Itaconate <=> Itaconyl-CoA. ATP + Itaconate + CoA <=> ADP + Orthophosphate + Itaconyl-CoA (R02404, EC 6.2.1.5). Catalysed by succinyl-CoA synthetase alpha subunit: sucD (BN44_11052); succinyl-CoA synthetase beta subunit: sucC (BN44_11051).

This pathway is C5-Branched dibasic acid metabolism - Mycobacterium canettii CIPT 140060008.
KEGG pathway mcq00660
Class: Metabolism > Carbohydrate metabolism
